Phenylalanine metabolism in Enterococcus faecium EnGen0316
Subsystem of AGORA2 Enterococcus faecium EnGen0316, a genome-scale metabolic model of Enterococcus faecium EnGen0316, version 2.01. It holds 11 reactions and 17 genes.

1. 3-deoxy-D-arabino-heptulosonate 7-phosphate synthetase, EC 4.1.2.15
   D-Erythrose 4-phosphate + H2O + Phosphoenolpyruvate -> 2-Dehydro-3-deoxy-D-arabino-heptonate 7-phosphate + phosphate  (cytosol)
   Genes: UKG_RS15585 and unknown genes

2. 3-dehydroquinate synthase, EC 4.2.3.4
   2-Dehydro-3-deoxy-D-arabino-heptonate 7-phosphate -> 3-Dehydroquinate + phosphate  (cytosol)
   Genes: UKG_RS15590 or aroB [WP_002289143.1]

3. 3-dehydroquinate dehydratase, irreversible, EC 4.2.1.10
   3-Dehydroquinate -> 3-Dehydroshikimate + H2O  (cytosol)
   Genes: UKG_RS14875 or E6A31_RS09485 [WP_002287741.1]

4. shikimate dehydrogenase, EC 1.1.1.25
   3-Dehydroshikimate + H+ + NADPH <-> NADP+ + Shikimate  (cytosol)
   Genes: UKG_RS16655 or aroE [WP_002289627.1]

5. shikimate kinase, EC 2.7.1.71
   ATP + Shikimate -> ADP + H+ + Shikimate 5-phosphate  (cytosol)
   Genes: 1158647.3.2149_1.peg

6. 3-phosphoshikimate 1-carboxyvinyltransferase, EC 2.5.1.19
   Phosphoenolpyruvate + Shikimate 5-phosphate <-> 5-O-(1-Carboxyvinyl)-3-phosphoshikimate + phosphate  (cytosol)
   Genes: 1158647.3.2148_6.peg

7. chorismate synthase, EC 4.2.3.5
   5-O-(1-Carboxyvinyl)-3-phosphoshikimate -> chorismate + phosphate  (cytosol)
   Genes: 1158647.3.2146_9.peg

8. chorismate mutase, EC 5.4.99.5
   chorismate -> Prephenate  (cytosol)
   Genes: 1158647.3.178_10.peg

9. L-arogenate:2-oxoglutarate aminotransferase, EC 2.6.1.57
   L-Arogenate + Oxaloacetate <-> L-aspartate + Prephenate  (cytosol)
   Genes: 1158647.3.1603_21.peg or 1158647.3.1762_21.peg or 1158647.3.1913_21.peg or 1158647.3.503_18.peg or 1158647.3.575_21.peg

10. prephenate dehydratase, EC 4.2.1.51
   H+ + Prephenate -> CO2 + H2O + keto-phenylpyruvate  (cytosol)
   Genes: 1158647.3.2150_13.peg

11. Phenylalanine Transaminase, EC 2.6.1.1, 2.6.1.42, 2.6.1.5, 2.6.1.57, 2.6.1.58, 2.6.1.9
   2-Oxoglutarate + L-phenylalanine <-> L-glutamate + keto-phenylpyruvate  (cytosol)
   Genes: 1158647.3.1603_21.peg or 1158647.3.1762_21.peg or 1158647.3.1913_21.peg or 1158647.3.503_18.peg or 1158647.3.575_21.peg

Genes: 1158647.3.178_10.peg, 1158647.3.2146_9.peg, UKG_RS15585, UKG_RS15590, aroB, UKG_RS14875, E6A31_RS09485, 1158647.3.1603_21.peg, 1158647.3.1762_21.peg, 1158647.3.1913_21.peg, 1158647.3.503_18.peg, 1158647.3.575_21.peg, 1158647.3.2150_13.peg, 1158647.3.2148_6.peg, UKG_RS16655, aroE, 1158647.3.2149_1.peg